One subsystem of Path2Models BMID000000142717, a genome-scale metabolic model of Pseudomonas aeruginosa NCGM2.S1: 3 reactions and 2 genes.
The model assigns no subsystems; reactions are grouped by the KEGG pathway of their KEGG reaction, so a group may be only a fragment of its pathway. Arrows are two-way because the pipeline did not curate directions.

- H2O + 2-hydroxylamino-4,6-dinitrotoluene + 2 NAD(+) <=> 2 H(+) + 2 NADH(2-) + 2,4,6-trinitrotoluene in the intracellular. R08042 (EC 1.-.-.-), encoded by NCGM2_2221 or NCGM2_4043.
- 2 H(+) + 2 NADH(2-) + 2,4,6-trinitrotoluene <=> 4-hydroxylamino-2,6-dinitrotoluene + H2O + 2 NAD(+) in the intracellular. R08017 (EC 1.-.-.-), encoded by NCGM2_2221 or NCGM2_4043.
- 2 H(+) + 2,4,6-trinitrotoluene + 2 NADPH <=> 4-hydroxylamino-2,6-dinitrotoluene + H2O + 2 NADP(+) in the intracellular. R08014 (EC 1.-.-.-, 1.7.1.-), encoded by NCGM2_2221 or NCGM2_4043.

Genes: NCGM2_2221, NCGM2_4043

Subsystem: Nitrotoluene degradation